Cofactor and Prosthetic Group Biosynthesis in Escherichia coli str. K-12 substr. MG1655
Subsystem of EX_glcr_e10.0-EX_leu__L_e10.0Context_Model (extrevaro/e-merlin), a genome-scale metabolic model of Escherichia coli str. K-12 substr. MG1655. It holds 138 reactions and 129 genes.
The model file names no subsystems; reactions are grouped by the subsystem or pathway that their identifiers have in BiGG, VMH, KEGG or MetaCyc, so a group may be only a fragment of its pathway.

reaction | equation | compartment | EC | gene rule | PMID
Acyl-carrier protein synthase | Apoprotein + Coenzyme A => Acyl carrier protein + H+ + Adenosine 3',5'-bisphosphate | cytosol | 2.7.8.7 | acpS or acpT | -
4-amino-4-deoxychorismate synthase | Chorismate + L-Glutamine => 4-amino-4-deoxychorismate + L-Glutamate | cytosol | 2.6.1.85 | pabB and pabA | -
4-aminobenzoate synthase | 4-amino-4-deoxychorismate => 4-Aminobenzoate + H+ + Pyruvate | cytosol | 4.1.3.38 | pabC | -
Dihydropteroate synthase | 4-Aminobenzoate + 6-hydroxymethyl-dihydropterin pyrophosphate => Dihydropteroate + Diphosphate | cytosol | 2.5.1.15 | folP | -
Dihydrofolate synthase | ATP C10H12N5O13P3 + Dihydropteroate + L-Glutamate => ADP C10H12N5O10P2 + 7,8-Dihydrofolate + H+ + Phosphate | cytosol | 6.3.2.12, 6.3.2.17 | folC | -
Dihydrofolate reductase | 7,8-Dihydrofolate + H+ + Nicotinamide adenine dinucleotide phosphate - reduced <=> Nicotinamide adenine dinucleotide phosphate + 5,6,7,8-Tetrahydrofolate | cytosol | 1.5.1.3 | folA or folM | -
1-deoxy-D-xylulose 5-phosphate synthase | Glyceraldehyde 3-phosphate + H+ + Pyruvate => CO2 + 1-deoxy-D-xylulose 5-phosphate | cytosol | 2.2.1.7 | dxs | -
1-deoxy-D-xylulose reductoisomerase | 1-deoxy-D-xylulose 5-phosphate + H+ + Nicotinamide adenine dinucleotide phosphate - reduced => 2-C-methyl-D-erythritol 4-phosphate + Nicotinamide adenine dinucleotide phosphate | cytosol | 1.1.1.267 | dxr | -
2-C-methyl-D-erythritol 4-phosphate cytidylyltransferase | 2-C-methyl-D-erythritol 4-phosphate + CTP C9H12N3O14P3 + H+ => 4-(cytidine 5'-diphospho)-2-C-methyl-D-erythritol + Diphosphate | cytosol | 2.7.7.60 | ispD | -
4-(cytidine 5'-diphospho)-2-C-methyl-D-erythritol kinase | 4-(cytidine 5'-diphospho)-2-C-methyl-D-erythritol + ATP C10H12N5O13P3 => 2-phospho-4-(cytidine 5'-diphospho)-2-C-methyl-D-erythritol + ADP C10H12N5O10P2 + H+ | cytosol | 2.7.1.148 | ispE | -
2-C-methyl-D-erythritol 2,4-cyclodiphosphate synthase | 2-phospho-4-(cytidine 5'-diphospho)-2-C-methyl-D-erythritol => 2-C-methyl-D-erythritol 2,4-cyclodiphosphate + CMP C9H12N3O8P | cytosol | 4.6.1.12 | ispF | -
2C-methyl-D-erythritol 2,4 cyclodiphosphate dehydratase | 2-C-methyl-D-erythritol 2,4-cyclodiphosphate + 2 Flavodoxin reduced + H+ => 2 Flavodoxin semi oxidized + 1-hydroxy-2-methyl-2-(E)-butenyl 4-diphosphate + H2O | cytosol | - | (fldA and ispG) or (ispG and fldB) | -
1-hydroxy-2-methyl-2-(E)-butenyl 4-diphosphate reductase (dmpp) | 1-hydroxy-2-methyl-2-(E)-butenyl 4-diphosphate + H+ + Nicotinamide adenine dinucleotide - reduced => Dimethylallyl diphosphate + H2O + Nicotinamide adenine dinucleotide | cytosol | 1.17.1.2 | ispH | -
Dimethylallyltranstransferase | Dimethylallyl diphosphate + Isopentenyl diphosphate => Geranyl diphosphate + Diphosphate | cytosol | 2.5.1.1 | ispA | -
Geranyltranstransferase | Geranyl diphosphate + Isopentenyl diphosphate => Farnesyl diphosphate + Diphosphate | cytosol | 2.5.1.10 | ispA | -
Heme O synthase | Farnesyl diphosphate + H2O + Protoheme C34H30FeN4O4 => Heme O C49H56FeN4O5 + Diphosphate | cytosol | 2.5.1.- | cyoE | -
Octaprenyl pyrophosphate synthase | Farnesyl diphosphate + 5 Isopentenyl diphosphate => All-trans-Octaprenyl diphosphate + 5 Diphosphate | cytosol | 2.5.1.90 | ispB | -
1,4-dihydroxy-2-naphthoate octaprenyltransferase | 1,4-Dihydroxy-2-naphthoate + H+ + All-trans-Octaprenyl diphosphate => 2-Demethylmenaquinol 8 + CO2 + Diphosphate | cytosol | 2.5.1.74 | menA | -
S-adenosylmethione:2-demthylmenaquinole methyltransferase (menaquinone 8) | 2-Demethylmenaquinol 8 + S-Adenosyl-L-methionine => S-Adenosyl-L-homocysteine + H+ + Menaquinol 8 | cytosol | 2.1.1.163 | ubiE | -
Hydroxybenzoate octaprenyltransferase | 4-Hydroxybenzoate + All-trans-Octaprenyl diphosphate => 3-Octaprenyl-4-hydroxybenzoate + Diphosphate | cytosol | 2.5.1.39 | ubiA | -
Octaprenyl-hydroxybenzoate decarboxylase | 3-Octaprenyl-4-hydroxybenzoate + H+ => 2-Octaprenylphenol + CO2 | cytosol | 4.1.1.98 | ubiX and ubiD | -
2-Octaprenylphenol hydroxylase (anaerobic) | 2-Octaprenylphenol + 2 ATP C10H12N5O13P3 + 3 H2O + Nicotinamide adenine dinucleotide => 2-Octaprenyl-6-hydroxyphenol + 2 ADP C10H12N5O10P2 + 3 H+ + Nicotinamide adenine dinucleotide - reduced + 2 Phosphate | cytosol | - | - | -
2-octaprenyl-6-hydroxyphenol methylase | 2-Octaprenyl-6-hydroxyphenol + S-Adenosyl-L-methionine => 2-Octaprenyl-6-methoxyphenol + S-Adenosyl-L-homocysteine + H+ | cytosol | 2.1.1.222 | ubiG | -
2-octaprenyl-6-methoxyphenol hydroxylase (anaerobic) | 2-Octaprenyl-6-methoxyphenol + 2 ATP C10H12N5O13P3 + 3 H2O + Nicotinamide adenine dinucleotide => 2-Octaprenyl-6-methoxy-1,4-benzoquinol + 2 ADP C10H12N5O10P2 + 3 H+ + Nicotinamide adenine dinucleotide - reduced + 2 Phosphate | cytosol | - | - | -
2-Octaprenyl-6-methoxy-benzoquinol methylase | 2-Octaprenyl-6-methoxy-1,4-benzoquinol + S-Adenosyl-L-methionine => 2-Octaprenyl-3-methyl-6-methoxy- 1,4-benzoquinol + S-Adenosyl-L-homocysteine + H+ | cytosol | 2.1.1.201 | ubiE | -
2-Octaprenyl-3-methyl-6-methoxy-1,4-benzoquinol hydroxylase (anaerobic) | 2-Octaprenyl-3-methyl-6-methoxy- 1,4-benzoquinol + 2 ATP C10H12N5O13P3 + 3 H2O + Nicotinamide adenine dinucleotide => 2-Octaprenyl-3-methyl-5-hydroxy-6-methoxy-1,4-benzoquinol + 2 ADP C10H12N5O10P2 + 3 H+ + Nicotinamide adenine dinucleotide - reduced + 2 Phosphate | cytosol | - | - | -
3-Dimethylubiquinonol 3-methyltransferase | 2-Octaprenyl-3-methyl-5-hydroxy-6-methoxy-1,4-benzoquinol + S-Adenosyl-L-methionine => S-Adenosyl-L-homocysteine + H+ + Ubiquinol-8 | cytosol | 2.1.1.64 | ubiG | -
Undecaprenyl diphosphate synthase | Farnesyl diphosphate + 8 Isopentenyl diphosphate => 8 Diphosphate + Undecaprenyl diphosphate | cytosol | 2.5.1, 2.5.1.31, 2.5.1. | ispU | -
1-hydroxy-2-methyl-2-(E)-butenyl 4-diphosphate reductase (ipdp) | 1-hydroxy-2-methyl-2-(E)-butenyl 4-diphosphate + H+ + Nicotinamide adenine dinucleotide - reduced => H2O + Isopentenyl diphosphate + Nicotinamide adenine dinucleotide | cytosol | 1.17.1.2 | ispH | -
Pyridoxine 5'-phosphate synthase | 1-deoxy-D-xylulose 5-phosphate + Nicotinamide adenine dinucleotide + O-Phospho-4-hydroxy-L-threonine => CO2 + 2 H2O + H+ + Nicotinamide adenine dinucleotide - reduced + Pyridoxine 5'-phosphate + Phosphate | cytosol | - | pdxA and pdxJ | -
Pyridoxine 5'-phosphate oxidase (anaerboic | Nicotinamide adenine dinucleotide + Pyridoxine 5'-phosphate => H+ + Nicotinamide adenine dinucleotide - reduced + Pyridoxal 5'-phosphate | cytosol | - | - | -
Pyridoxine 5'-phosphate oxidase | O2 + Pyridoxine 5'-phosphate => Hydrogen peroxide + Pyridoxal 5'-phosphate | cytosol | 1.4.3.5 | pdxH | -
Thiazole phosphate synthesis | ATP C10H12N5O13P3 + Dehydroglycine + 1-deoxy-D-xylulose 5-phosphate + H+ + IscS with bound sulfur + Nicotinamide adenine dinucleotide phosphate - reduced => 4-Methyl-5-(2-phosphoethyl)-thiazole + AMP C10H12N5O7P + CO2 + 2 H2O + IscS sulfur acceptor protein + Nicotinamide adenine dinucleotide phosphate + Diphosphate | cytosol | - | thiI and iscS and thiH and thiF and thiS | -
Thiamine-phosphate diphosphorylase | 2-Methyl-4-amino-5-hydroxymethylpyrimidine diphosphate + 4-Methyl-5-(2-phosphoethyl)-thiazole + H+ => Diphosphate + Thiamin monophosphate | cytosol | 2.5.1.3 | thiE | -
Thiamine-phosphate kinase | ATP C10H12N5O13P3 + Thiamin monophosphate => ADP C10H12N5O10P2 + Thiamine diphosphate | cytosol | 2.7.4.16 | thiL | -
ISC Cysteine desulfuration | L-Cysteine + IscS sulfur acceptor protein => L-Alanine + IscS with bound sulfur | cytosol | - | iscS | -
8-amino-7-oxononanoate synthase | L-Alanine + Pimeloyl-[acyl-carrier protein] => 8-Amino-7-oxononanoate + Acyl carrier protein + CO2 | cytosol | 2.3.1.47 | bioF | -
Adenosylmethionine-8-amino-7-oxononanoate transaminase | 8-Amino-7-oxononanoate + S-Adenosyl-L-methionine <=> S-Adenosyl-4-methylthio-2-oxobutanoate + 7,8-Diaminononanoate | cytosol | 2.6.1.62 | bioA | -
Dethiobiotin synthase | ATP C10H12N5O13P3 + CO2 + 7,8-Diaminononanoate => ADP C10H12N5O10P2 + Dethiobiotin + 3 H+ + Phosphate | cytosol | 6.3.3.3 | bioD | -
Biotin synthase | [2Fe-2S] iron-sulfur cluster + S-Adenosyl-L-methionine + Dethiobiotin => [2Fe-1S] desulfurated iron-sulfur cluster + Biotin + 5'-Deoxyadenosine + H+ + L-Methionine | cytosol | - | bioB | -
ISC [2Fe-2S] regeneration | [2Fe-1S] desulfurated iron-sulfur cluster + IscS with bound sulfur + IscU scaffold protein => 4 H+ + IscS sulfur acceptor protein + IscU with bound [2Fe-2S] cluster | cytosol | - | iscU and iscS | -
ISC [2Fe-2S] Synthesis II | Flavin adenine dinucleotide reduced + 2 Fe2+ + 2 IscS with bound sulfur + IscU with bound [2Fe-2S] cluster => Flavin adenine dinucleotide oxidized + 6 H+ + 2 IscS sulfur acceptor protein + IscU with two bound [2Fe-2S] clusters | cytosol | - | iscU and iscS and cyaY | -
ISC [4Fe-4S] Reduction | Flavin adenine dinucleotide reduced + 2 H+ + IscU with two bound [2Fe-2S] clusters => Flavin adenine dinucleotide oxidized + IscU with bound [4Fe-4S] cluster | cytosol | - | iscU | -
ISC [4Fe-4S] Transfer | 4 H+ + IscU with bound [4Fe-4S] cluster => [4Fe-4S] iron-sulfur cluster + IscU scaffold protein | cytosol | - | iscA and iscU | -
Lipoate synthase | [4Fe-4S] iron-sulfur cluster + 2 S-Adenosyl-L-methionine + H+ + Nicotinamide adenine dinucleotide + Octanoate (protein bound) => [2Fe-2S] iron-sulfur cluster + 2 5'-Deoxyadenosine + 2 Fe2+ + Lipoate (protein bound) + 2 L-Methionine + Nicotinamide adenine dinucleotide - reduced | cytosol | - | lipA | -
5'-deoxyadenosine nuclosidase | 5'-Deoxyadenosine + H2O => 5'-deoxyribose + Adenine | cytosol | - | mtn | -
Ferrochelatase | Fe2+ + Protoporphyrin => 2 H+ + Protoheme C34H30FeN4O4 | cytosol | 4.99.1.1 | hemH | -
ISC [2Fe-2S] Synthesis | Flavin adenine dinucleotide reduced + 2 Fe2+ + 2 IscS with bound sulfur + IscU scaffold protein => Flavin adenine dinucleotide oxidized + 6 H+ + 2 IscS sulfur acceptor protein + IscU with bound [2Fe-2S] cluster | cytosol | - | iscU and iscS and cyaY | -
ISC [2Fe-2S] Transfer | 4 H+ + IscU with bound [2Fe-2S] cluster => [2Fe-2S] iron-sulfur cluster + IscU scaffold protein | cytosol | - | iscA and iscU | -
Sirohydrochlorin ferrochelatase | Fe2+ + Sirohydrochlorin => 3 H+ + Siroheme C42H36FeN4O16 | cytosol | 4.99.1.4 | cysG | -
MoaD sulfuration (nadh, assumed) | IscS with bound sulfur + MoaD Protein with bound AMP + Nicotinamide adenine dinucleotide - reduced => AMP C10H12N5O7P + IscS sulfur acceptor protein + MoaD Protein with thiocarboxylate + Nicotinamide adenine dinucleotide | cytosol | - | moaD and iscS | -
Molybdopterin synthase | Cyclic pyranopterin monophosphate + Copper + 2 MoaD Protein with thiocarboxylate => 5 H+ + 2 MoaD Protein with carboxylate + Molybdopterin | cytosol | - | moaD and moaE | -
Molybdopterin synthase sulfurylase | ATP C10H12N5O13P3 + H+ + MoaD Protein with carboxylate => MoaD Protein with bound AMP + Diphosphate | cytosol | - | moeB | -
Molybdopterin adenylyltransferase | ATP C10H12N5O13P3 + H+ + Molybdopterin => Adenylated molybdopterin + Diphosphate | cytosol | 2.7.7.75 | mog | -
Bis-molybdenum cofactor synthase | Molybdenum cofactor + Adenylated molybdopterin => AMP C10H12N5O7P + Bis-molybdenum cofactor + Copper | cytosol | - | moeA | -
Bis-molybdopterin guanine dinucleotide synthase (single GDP) | Bis-molybdenum cofactor + GTP C10H12N5O14P3 + H+ => Bis-molybdopterin mono-guanine dinucleotide + Diphosphate | cytosol | - | mobA or (mobB and mobA) | -
Bis-molybdopterin guanine dinucleotide synthase | Bis-molybdopterin mono-guanine dinucleotide + GTP C10H12N5O14P3 + H+ => Bis-molybdopterin guanine dinucleotide + Diphosphate | cytosol | - | mobA or (mobB and mobA) | -
Molybdenum cofactor synthase | 2 H+ + Molybdate + Adenylated molybdopterin => AMP C10H12N5O7P + Copper + H2O + Molybdenum cofactor | cytosol | - | moeA | -
Molybdopterin cytidine dinucleotide synthase | CTP C9H12N3O14P3 + H+ + Molybdenum cofactor => Molybdopterin cytosine dinucleotide + Diphosphate | cytosol | - | mocA | -
Molybdopterin guanine dinucleotide synthase | GTP C10H12N5O14P3 + H+ + Molybdenum cofactor => Molybdopterin guanine dinucleotide + Diphosphate | cytosol | - | mobA or (mobB and mobA) | -
Glutamyl-tRNA synthetase | ATP C10H12N5O13P3 + L-Glutamate + TRNA (Glu) => AMP C10H12N5O7P + L-Glutamyl-tRNA(Glu) + Diphosphate | cytosol | 6.1.1, 6.1.1.17, 6.1.1.24 | gltX | -
Glutamyl-tRNA reductase | L-Glutamyl-tRNA(Glu) + H+ + Nicotinamide adenine dinucleotide phosphate - reduced => L-Glutamate 1-semialdehyde + Nicotinamide adenine dinucleotide phosphate + TRNA (Glu) | cytosol | 1.2.1.70 | hemA | -
Glutamate-1-semialdehyde aminotransferase | L-Glutamate 1-semialdehyde <=> 5-Amino-4-oxopentanoate | cytosol | 5.4.3.8 | hemL | -
Porphobilinogen synthase | 2 5-Amino-4-oxopentanoate => 2 H2O + H+ + Porphobilinogen | cytosol | 4.2.1.24 | hemB | -
Hydroxymethylbilane synthase | H2O + 4 Porphobilinogen => Hydroxymethylbilane + 4 Ammonium | cytosol | 2.5.1.61, 4.3.1.8 | hemC | -
Uroporphyrinogen-III synthase | Hydroxymethylbilane => H2O + Uroporphyrinogen III | cytosol | 4.2.1.75 | hemD | -
Uroporphyrinogen methyltransferase | 2 S-Adenosyl-L-methionine + Uroporphyrinogen III => 2 S-Adenosyl-L-homocysteine + Dihydrosirohydrochlorin + H+ | cytosol | 2.1.1.107 | cysG or hemX | -
Sirohydrochlorin dehydrogenase (NAD) | Dihydrosirohydrochlorin + Nicotinamide adenine dinucleotide => H+ + Nicotinamide adenine dinucleotide - reduced + Sirohydrochlorin | cytosol | 1.3.1.76 | cysG | -
Uroporphyrinogen decarboxylase (uroporphyrinogen III) | 4 H+ + Uroporphyrinogen III => 4 CO2 + Coproporphyrinogen III | cytosol | 4.1.1.37 | hemE | -
Oxygen Independent coproporphyrinogen-III oxidase | 2 S-Adenosyl-L-methionine + Coproporphyrinogen III => 2 CO2 + 2 5'-Deoxyadenosine + 2 L-Methionine + Protoporphyrinogen IX | cytosol | 1.3.98.3, 1.3.99.22 | hemN | -
Protoporphyrinogen oxidase (anaerobic) | 3 Fumarate + Protoporphyrinogen IX => Protoporphyrin + 3 Succinate | cytosol | 1.3.3.4 | hemG | -
O-Phospho-4-hydroxy-L-threonine:2-oxoglutarate aminotransferase | L-Glutamate + 2-Oxo-3-hydroxy-4-phosphobutanoate <=> 2-Oxoglutarate + O-Phospho-4-hydroxy-L-threonine | cytosol | 2.6.1.52 | serC | -
2-succinyl-5-enolpyruvyl-6-hydroxy-3-cyclohexene-1-carboxylate synthase | 2-Oxoglutarate + H+ + Isochorismate => 2-succinyl-5-enolpyruvyl-6-hydroxy-3-cyclohexene-1-carboxylate + CO2 | cytosol | 2.2.1.9 | menD | -
2-succinyl-6-hydroxy-2,4-cyclohexadiene 1-carboxylate synthase | 2-succinyl-5-enolpyruvyl-6-hydroxy-3-cyclohexene-1-carboxylate => 2-Succinyl-6-hydroxy-2,4-cyclohexadiene-1-carboxylate + Pyruvate | cytosol | 4.2.99.20 | menH | -
O-succinylbenzoate-CoA synthase | 2-Succinyl-6-hydroxy-2,4-cyclohexadiene-1-carboxylate => H2O + O-Succinylbenzoate | cytosol | 4.2.1.113 | menC | -
O-succinylbenzoate-CoA ligase | ATP C10H12N5O13P3 + Coenzyme A + O-Succinylbenzoate => AMP C10H12N5O7P + Diphosphate + O-Succinylbenzoyl-CoA | cytosol | 6.2.1.26 | menE | -
1,4-dihydroxy-2-napthoyl-CoA synthase | H+ + O-Succinylbenzoyl-CoA => 1,4-dihydroxy-2-napthoyl-CoA + H2O | cytosol | - | menB | -
1,4-dihydroxy-2-napthoyl-CoA thioesterase | 1,4-dihydroxy-2-napthoyl-CoA + H2O => Coenzyme A + 1,4-Dihydroxy-2-naphthoate + H+ | cytosol | - | ybgC | -
4-Hydroxy-L-threonine synthase | H2O + O-Phospho-4-hydroxy-L-threonine => 4-Hydroxy-L-threonine + Phosphate | cytosol | 4.2.3, 4.2.3.1 | thrC | -
4-amino-2-methyl-5-phosphomethylpyrimidine synthetase | 5-amino-1-(5-phospho-D-ribosyl)imidazole + H2O + Nicotinamide adenine dinucleotide => 4-Amino-2-methyl-5-phosphomethylpyrimidine + 2 Formate + 3 H+ + Nicotinamide adenine dinucleotide - reduced | cytosol | - | thiC | -
Phosphomethylpyrimidine kinase | 4-Amino-2-methyl-5-phosphomethylpyrimidine + ATP C10H12N5O13P3 => 2-Methyl-4-amino-5-hydroxymethylpyrimidine diphosphate + ADP C10H12N5O10P2 | cytosol | 2.7.4.7 | thiD | -
Aspartate 1-decarboxylase | L-Aspartate + H+ => Beta-Alanine + CO2 | cytosol | 4.1.1.11, 4.1.1.15 | panD | -
Pantothenate synthase | Beta-Alanine + ATP C10H12N5O13P3 + (R)-Pantoate => AMP C10H12N5O7P + H+ + (R)-Pantothenate + Diphosphate | cytosol | 6.3.2.1 | panC | -
Pantothenate kinase | ATP C10H12N5O13P3 + (R)-Pantothenate => D-4'-Phosphopantothenate + ADP C10H12N5O10P2 + H+ | cytosol | 2.7.1.33 | coaA | -
Phosphopantothenate-cysteine ligase | D-4'-Phosphopantothenate + CTP C9H12N3O14P3 + L-Cysteine => N-((R)-4-Phosphopantothenoyl)-L-cysteine + CMP C9H12N3O8P + H+ + Diphosphate | cytosol | 6.3.2.5 | dfp | -
Phosphopantothenoylcysteine decarboxylase | N-((R)-4-Phosphopantothenoyl)-L-cysteine + H+ => CO2 + Pantetheine 4'-phosphate | cytosol | 4.1.1.36 | dfp | -
Pantetheine-phosphate adenylyltransferase | ATP C10H12N5O13P3 + H+ + Pantetheine 4'-phosphate => Dephospho-CoA + Diphosphate | cytosol | 2.7.7.3 | coaD | -
Dephospho-CoA kinase | ATP C10H12N5O13P3 + Dephospho-CoA => ADP C10H12N5O10P2 + Coenzyme A + H+ | cytosol | 2.7.1.24 | coaE | -
L-aspartate oxidase | L-Aspartate + O2 => Hydrogen peroxide + H+ + Iminoaspartate | cytosol | 1.4.3.16 | nadB | -
Quinolinate synthase | Dihydroxyacetone phosphate + Iminoaspartate => 2 H2O + Phosphate + Quinolinate | cytosol | 2.5.1.72 | nadA | -
Nicotinate-nucleotide diphosphorylase (carboxylating) | 2 H+ + 5-Phospho-alpha-D-ribose 1-diphosphate + Quinolinate => CO2 + Nicotinate D-ribonucleotide + Diphosphate | cytosol | 2.4.2.19 | nadC | -
Cobinamide adenyltransferase | ATP C10H12N5O13P3 + Cobinamide + H+ <=> Adenosyl cobinamide + Inorganic triphosphate | cytosol | 2.5.1.17 | btuR | -
Adenosyl cobinamide kinase | Adenosyl cobinamide + ATP C10H12N5O13P3 => Adenosyl cobinamide phosphate + ADP C10H12N5O10P2 + H+ | cytosol | 2.7.1.156 | cobU | -
Adenosyl cobinamide phosphate guanyltransferase | Adenosyl cobinamide phosphate + GTP C10H12N5O14P3 + H+ => Adenosine-GDP-cobinamide + Diphosphate | cytosol | 2.7.7.62 | cobU | -
Cob(I)alamin adenosyltransferase | ATP C10H12N5O13P3 + Cob(I)alamin + H+ <=> Adenosylcobalamin + Inorganic triphosphate | cytosol | 2.5.1.17 | btuR | -
Chorismate pyruvate lyase | Chorismate => 4-Hydroxybenzoate + Pyruvate | cytosol | 4.1.3.40 | ubiC | -
Cyclic pyranopterin monophosphate synthase | GTP C10H12N5O14P3 + H2O => Cyclic pyranopterin monophosphate + Diphosphate | cytosol | 4.1.99.18 | moaA and moaC | -
3,4-Dihydroxy-2-butanone-4-phosphate synthase | D-Ribulose 5-phosphate => 3,4-dihydroxy-2-butanone 4-phosphate + Formate + H+ | cytosol | 4.1.99.12 | ribB | -
Riboflavin synthase | 4-(1-D-Ribitylamino)-5-aminouracil + 3,4-dihydroxy-2-butanone 4-phosphate => 6,7-Dimethyl-8-(1-D-ribityl)lumazine + 2 H2O + Phosphate | cytosol | 2.5.1.78, 2.5.1.9 | ribC | -
Riboflavin synthase | 2 6,7-Dimethyl-8-(1-D-ribityl)lumazine => 4-(1-D-Ribitylamino)-5-aminouracil + Riboflavin C17H20N4O6 | cytosol | 2.5.1.9 | ribE | -
Riboflavin kinase | ATP C10H12N5O13P3 + Riboflavin C17H20N4O6 => ADP C10H12N5O10P2 + FMN C17H19N4O9P + H+ | cytosol | 2.7.1.26 | ribF | -
FMN adenylyltransferase | ATP C10H12N5O13P3 + FMN C17H19N4O9P + H+ => Flavin adenine dinucleotide oxidized + Diphosphate | cytosol | 2.7.7.2 | ribF | -
Erythrose 4-phosphate dehydrogenase | D-Erythrose 4-phosphate + H2O + Nicotinamide adenine dinucleotide <=> 4-Phospho-D-erythronate + 2 H+ + Nicotinamide adenine dinucleotide - reduced | cytosol | 1.2.1.72 | gapA or epd | -
Erythronate 4-phosphate (4per) dehydrogenase | 4-Phospho-D-erythronate + Nicotinamide adenine dinucleotide <=> H+ + Nicotinamide adenine dinucleotide - reduced + 2-Oxo-3-hydroxy-4-phosphobutanoate | cytosol | 1.1.1.290 | pdxB | -
FAD reductase | Flavin adenine dinucleotide oxidized + H+ + Nicotinamide adenine dinucleotide - reduced => Flavin adenine dinucleotide reduced + Nicotinamide adenine dinucleotide | cytosol | 1.5.1.36, 1.5.1.37, 1.5.1.45 | fre | -
Glutathione hydralase (periplasmic) | Reduced glutathione + H2O => Cys Gly C5H10N2O3S + L-Glutamate | periplasm | 3.4.19, 3.4.19.13 | ggt | -
GTP cyclohydrolase I | GTP C10H12N5O14P3 + H2O => 2-Amino-4-hydroxy-6-(erythro-1,2,3-trihydroxypropyl)dihydropteridine triphosphate + Formate + H+ | cytosol | 3.5.4.16 | folE | -
Dihydroneopterin triphosphate pyrophosphatase | 2-Amino-4-hydroxy-6-(erythro-1,2,3-trihydroxypropyl)dihydropteridine triphosphate + H2O => Dihydroneopterin monophosphate + H+ + Diphosphate | cytosol | 3.6.1.67 | mutT or nudB | -
Dihydroneopterin monophosphate dephosphorylase | Dihydroneopterin monophosphate + H2O => Dihydroneopterin + Phosphate | cytosol | 3.6.1, 3.6.1.- | - | -
Dihydroneopterin aldolase reversible | Dihydroneopterin <=> 6-hydroxymethyl dihydropterin + Glycolaldehyde | cytosol | 4.1.2.25 | folB | -
6-hydroxymethyl-dihydropterin pyrophosphokinase | 6-hydroxymethyl dihydropterin + ATP C10H12N5O13P3 => 6-hydroxymethyl-dihydropterin pyrophosphate + AMP C10H12N5O7P + H+ | cytosol | 2.7.6.3 | folK | -
GTP cyclohydrolase II (25drapp) | GTP C10H12N5O14P3 + 3 H2O => 2,5-Diamino-6-(ribosylamino)-4-(3H)-pyrimidinone 5'-phosphate + Formate + 2 H+ + Diphosphate | cytosol | 3.5.4.25 | ribA | -
Diaminohydroxyphosphoribosylaminopryrimidine deaminase (25drapp) | 2,5-Diamino-6-(ribosylamino)-4-(3H)-pyrimidinone 5'-phosphate + H2O + H+ => 5-Amino-6-(5'-phosphoribosylamino)uracil + Ammonium | cytosol | 3.5.4.26 | ribD | -
5-amino-6-(5-phosphoribosylamino)uracil reductase | 5-Amino-6-(5'-phosphoribosylamino)uracil + H+ + Nicotinamide adenine dinucleotide phosphate - reduced => 5-Amino-6-(5'-phosphoribitylamino)uracil + Nicotinamide adenine dinucleotide phosphate | cytosol | 1.1.1.193 | ribD | -
Pyrimidine phosphatase | 5-Amino-6-(5'-phosphoribitylamino)uracil + H2O => 4-(1-D-Ribitylamino)-5-aminouracil + Phosphate | cytosol | 3.1.3.-, 3.1.3.104 | - | -
Isochorismate synthase | Chorismate <=> Isochorismate | cytosol | 5.4.4.2 | menF | -
Isochorismatase | H2O + Isochorismate => 2,3-Dihydro-2,3-dihydroxybenzoate + Pyruvate | cytosol | 3.3.2.1 | entB | -
2,3-dihydro-2,3-dihydroxybenzoate dehydrogenase | 2,3-Dihydro-2,3-dihydroxybenzoate + Nicotinamide adenine dinucleotide <=> 2,3-Dihydroxybenzoate + H+ + Nicotinamide adenine dinucleotide - reduced | cytosol | 1.3.1.28 | entA | -
2,3-dihydroxybenzoate adenylate synthase | 2,3-Dihydroxybenzoate + ATP C10H12N5O13P3 + H+ => (2,3-Dihydroxybenzoyl)adenylate + Diphosphate | cytosol | 2.7.7.58 | entE | -
Enterochelin synthase | 3 (2,3-Dihydroxybenzoyl)adenylate + 3 L-seryl-AMP => 6 AMP C10H12N5O7P + Enterochelin + 9 H+ | cytosol | - | entD | -
Malonyl-CoA methyltransferase | S-Adenosyl-L-methionine + Malonyl CoA C24H33N7O19P3S => S-Adenosyl-L-homocysteine + Malonyl-CoA methyl ester | cytosol | - | bioC | -
3-Oxo-glutaryl-[ACP] methyl ester synthase | H+ + Malonyl-[acyl-carrier protein] + Malonyl-CoA methyl ester => CO2 + Coenzyme A + 3-Oxo-glutaryl-[acyl-carrier protein] methyl ester | cytosol | - | fabH | -
3-Oxo-glutaryl-[ACP] methyl ester reductase | H+ + Nicotinamide adenine dinucleotide phosphate - reduced + 3-Oxo-glutaryl-[acyl-carrier protein] methyl ester => 3-Hydroxyglutaryl-[acyl-carrier protein] methyl ester + Nicotinamide adenine dinucleotide phosphate | cytosol | - | fabG | -
3-Oxo-glutaryl-[ACP] methyl ester dehydratase | 3-Hydroxyglutaryl-[acyl-carrier protein] methyl ester => Enoylglutaryl-[acyl-carrier protein] methyl ester + H2O | cytosol | 4.2.1.59 | fabZ | -
Enoylglutaryl-[ACP] methyl ester reductase | Enoylglutaryl-[acyl-carrier protein] methyl ester + H+ + Nicotinamide adenine dinucleotide phosphate - reduced => Glutaryl-[acyl-carrier protein] methyl ester + Nicotinamide adenine dinucleotide phosphate | cytosol | 1.3.1.10 | fabI | -
3-Oxo-pimeloyl-[ACP] methyl ester synthase | Glutaryl-[acyl-carrier protein] methyl ester + H+ + Malonyl-[acyl-carrier protein] => Acyl carrier protein + CO2 + 3-Oxo-pimeloyl-[acyl-carrier protein] methyl ester | cytosol | - | fabB | -
3-Oxo-pimeloyl-[ACP] methyl ester reductase | H+ + Nicotinamide adenine dinucleotide phosphate - reduced + 3-Oxo-pimeloyl-[acyl-carrier protein] methyl ester => 3-Hydroxypimeloyl-[acyl-carrier protein] methyl ester + Nicotinamide adenine dinucleotide phosphate | cytosol | - | fabG | -
3-Oxo-pimeloyl-[ACP] methyl ester dehydratase | 3-Hydroxypimeloyl-[acyl-carrier protein] methyl ester => Enoylpimeloyl-[acyl-carrier protein] methyl ester + H2O | cytosol | 4.2.1.59 | fabZ | -
Enoylpimeloyl-[ACP] methyl ester reductase | Enoylpimeloyl-[acyl-carrier protein] methyl ester + H+ + Nicotinamide adenine dinucleotide phosphate - reduced => Nicotinamide adenine dinucleotide phosphate + Pimeloyl-[acyl-carrier protein] methyl ester | cytosol | 1.3.1.10 | fabI | -
Pimeloyl-[ACP] methyl ester esterase | H2O + Pimeloyl-[acyl-carrier protein] methyl ester => Methanol + Pimeloyl-[acyl-carrier protein] | cytosol | 3.1.1.85 | bioH | -
3-methyl-2-oxobutanoate hydroxymethyltransferase | 3-Methyl-2-oxobutanoate + H2O + 5,10-Methylenetetrahydrofolate => 2-Dehydropantoate + 5,6,7,8-Tetrahydrofolate | cytosol | 2.1.2.11 | panB | -
2-dehydropantoate 2-reductase | 2-Dehydropantoate + H+ + Nicotinamide adenine dinucleotide phosphate - reduced => Nicotinamide adenine dinucleotide phosphate + (R)-Pantoate | cytosol | 1.1.1.169 | panE or ilvC | -
Nicotinamide-nucleotide adenylyltransferase | ATP C10H12N5O13P3 + H+ + NMN C11H14N2O8P => Nicotinamide adenine dinucleotide + Diphosphate | cytosol | 2.7.7.1, 2.7.7.18 | nadD or nadR | -
NAD kinase | ATP C10H12N5O13P3 + Nicotinamide adenine dinucleotide => ADP C10H12N5O10P2 + H+ + Nicotinamide adenine dinucleotide phosphate | cytosol | 2.7.1.23 | nadK | -
NAD synthase (nh3) | ATP C10H12N5O13P3 + Deamino-NAD+ + Ammonium => AMP C10H12N5O7P + H+ + Nicotinamide adenine dinucleotide + Diphosphate | cytosol | 6.3.1.5, 6.3.5.1 | nadE | -
Octanoate non-lipoylated apo domain ligase | ATP C10H12N5O13P3 + H+ + Octanoate (n-C8:0) => AMP C10H12N5O7P + Octanoate (protein bound) + Diphosphate | cytosol | - | lplA | -
(L-seryl)adenylate synthase | ATP C10H12N5O13P3 + H+ + L-Serine <=> Diphosphate + L-seryl-AMP | cytosol | - | entF | -
Tyrosine lyase | S-Adenosyl-L-methionine + Nicotinamide adenine dinucleotide phosphate - reduced + L-Tyrosine => P-Cresol + 5'-Deoxyadenosine + Dehydroglycine + H+ + L-Methionine + Nicotinamide adenine dinucleotide phosphate | cytosol | 4.1.99.19 | thiG | -

Genes: mtn, cobU, thrC, acpS, acpT, pabC, pabB, pabA, bioA, ubiE, thiC, panD, nadB, bioF, btuR, moeA, mobA, mobB, ispE, bioB, ubiC, moaA, moaC, hemN, ribD, ribB, bioD, entA, entE, folA, folM, folC, menA, menB, mutT, nudB, ybgC, folB, coaE, panE, ilvC, folP, dxr, dxs, ispA, ispH, ubiG, gapA, epd, fabI, entD, hemH, ribF, hemL, fre, hemA, gltX, ubiA, cyoE, hemC, folK, ggt, folE, ribA, lipA, iscU, iscS, cyaY, iscA, menF, entB, bioC, ispD, fldA, ispG, fldB, ispF, moaD, mocA, panB, mog, moaE, moeB, nadD, nadR, nadK, nadC, nadE, fabB, panC, ispB, lplA, fabZ, fabG, fabH, serC, ubiX, ubiD, pdxH, pdxA, pdxJ, pdxB, bioH, thiD, coaA, hemB, dfp, hemG, menD, entF, coaD, menH, cysG, nadA, menE, menC, thiI, thiH, thiF, thiS, ribC, ribE, thiL, thiE, thiG, ispU, hemX, hemD, hemE